Rhodosporidium toruloides-GEM_v1.3.0 (ranaabarghout/kinGEMs): Phenylalanine, tyrosine and tryptophan biosynthesis
Organism: Rhodotorula toruloides NP11
31 reactions and 18 genes.
The model file names no subsystems; reactions are grouped by the subsystem or pathway that their identifiers have in BiGG, VMH, KEGG or MetaCyc, so a group may be only a fragment of its pathway.

1. 2-deoxy-D-arabino-heptulosonate 7-phosphate synthetase, EC 2.5.1.54
   D-erythrose 4-phosphate + H2O + phosphoenolpyruvate -> 7-phospho-2-dehydro-3-deoxy-D-arabino-heptonic acid + phosphate  (mitochondrion)
   Genes: RHTO_02272 or RHTO_03757
   Note: Included by getModelFromHomology

2. 3-deoxy-D-arabino-heptulosonate 7-phosphate synthetase, EC 2.5.1.54
   D-erythrose 4-phosphate + H2O + phosphoenolpyruvate -> 7-phospho-2-dehydro-3-deoxy-D-arabino-heptonic acid + phosphate  (cytoplasm)
   Genes: RHTO_02272 or RHTO_03757
   Note: Included by getModelFromHomology

3. 3-dehydroquinate synthase, EC 1.1.1.25, 2.5.1.19, 2.7.1.71, 4.2.1.10, 4.2.3.4
   7-phospho-2-dehydro-3-deoxy-D-arabino-heptonic acid -> 3-dehydroquinate + phosphate  (cytoplasm)
   Genes: RHTO_01057
   Note: Included by getModelFromHomology

4. 3-dehydroquinate dehydratase, EC 1.1.1.25, 2.5.1.19, 2.7.1.71, 4.2.1.10, 4.2.3.4
   3-dehydroquinate -> 3-dehydroshikimate + H2O  (cytoplasm)
   Genes: RHTO_01057
   Note: Included by getModelFromHomology

5. shikimate dehydrogenase, EC 1.1.1.25, 2.5.1.19, 2.7.1.71, 4.2.1.10, 4.2.3.4
   3-dehydroshikimate + H+ + NADPH -> NADP(+) + shikimate  (cytoplasm)
   Genes: RHTO_01057
   Note: Included by getModelFromHomology

6. prephenate dehydrogenase (NADP), EC 1.3.1.13
   NADP(+) + prephenate -> 3-(4-hydroxyphenyl)pyruvate + CO2 + NADPH  (cytoplasm)
   Genes: RHTO_05944
   Note: Included by getModelFromHomology

7. tyrosine transaminase, EC 2.6.1.39, 2.6.1.57
   3-(4-hydroxyphenyl)pyruvate + L-glutamate -> 2-oxoglutarate + L-tyrosine  (cytoplasm)
   Genes: RHTO_00143 or RHTO_07034
   Note: Identified by MENECO to produce biomass components

8. aspartate transaminase, EC 2.6.1.1
   2-oxoglutarate + L-aspartate -> L-glutamate + oxaloacetate  (cytoplasm)
   Genes: RHTO_00425
   Note: Included by getModelFromHomology

9. 2-aminoadipate transaminase, EC 2.6.1.39, 2.6.1.57, 2.6.1.7
   2-oxoadipic acid + L-glutamate -> 2-oxoglutarate + L-2-aminoadipate  (cytoplasm)
   Genes: RHTO_07353
   Note: Included by getModelFromHomology

10. L-erythro-4-hydroxyglutamate:2-oxoglutarate aminotransferase, EC 2.6.1.1
   2-oxoglutarate + erythro-4-hydroxy-L-glutamic acid -> 4-hydroxy-2-oxoglutarate + L-glutamate  (cytoplasm)
   Genes: RHTO_00425
   Note: Included by getModelFromHomology

11. histidinol-phosphate transaminase, EC 2.6.1.9
   3-(imidazol-4-yl)-2-oxopropyl dihydrogen phosphate + L-glutamate -> 2-oxoglutarate + L-histidinol phosphate  (cytoplasm)
   Genes: RHTO_06254
   Note: Included by getModelFromHomology

12. phenylalanine transaminase, EC 2.6.1.39, 2.6.1.57
   2-oxoglutarate + L-phenylalanine -> keto-phenylpyruvate + L-glutamate  (cytoplasm)
   Genes: RHTO_00143 or RHTO_07034
   Note: Identified by MENECO to produce biomass components

13. tryptophan transaminase, EC 2.6.1.57, 2.6.1.7
   keto-phenylpyruvate + L-tryptophan -> indole-3-pyruvate + L-phenylalanine  (cytoplasm)
   Genes: RHTO_07034
   Note: Identified by MENECO to produce biomass components

14. phenylalanine transaminase, EC 2.6.1.57, 2.6.1.7
   L-phenylalanine + pyruvate -> keto-phenylpyruvate + L-alanine  (cytoplasm)
   Genes: RHTO_07034
   Note: Identified by MENECO to produce biomass components

15. tyrosine transaminase, EC 2.6.1.57, 2.6.1.7
   3-(4-hydroxyphenyl)pyruvate + L-alanine -> L-tyrosine + pyruvate  (cytoplasm)
   Genes: RHTO_07034
   Note: Identified by MENECO to produce biomass components

16. tryptophan transaminase, EC 2.6.1.39, 2.6.1.57
   2-oxoglutarate + L-tryptophan -> indole-3-pyruvate + L-glutamate  (cytoplasm)
   Genes: RHTO_00143 or RHTO_07034
   Note: Identified by MENECO to produce biomass components

17. shikimate kinase, EC 1.1.1.25, 2.5.1.19, 2.7.1.71, 4.2.1.10, 4.2.3.4
   ATP + shikimate -> 3-phosphoshikimic acid + ADP + H+  (cytoplasm)
   Genes: RHTO_01057
   Note: Included by getModelFromHomology

18. 3-phosphoshikimate 1-carboxyvinyltransferase, EC 1.1.1.25, 2.5.1.19, 2.7.1.71, 4.2.1.10, 4.2.3.4
   3-phosphoshikimic acid + phosphoenolpyruvate -> 5-O-(1-carboxyvinyl)-3-phosphoshikimic acid + phosphate  (cytoplasm)
   Genes: RHTO_01057
   Note: Included by getModelFromHomology

19. chorismate synthase, EC 4.2.3.5
   5-O-(1-carboxyvinyl)-3-phosphoshikimic acid -> chorismate + phosphate  (cytoplasm)
   Genes: RHTO_05784
   Note: Included by getModelFromHomology

20. anthranilate synthase, EC 4.1.3.27
   chorismate + L-glutamine -> anthranilate + H+ + L-glutamate + pyruvate  (cytoplasm)
   Genes: RHTO_02730 and RHTO_02564
   Note: Included by getModelFromHomology

21. anthranilate phosphoribosyltransferase, EC 2.4.2.18
   anthranilate + PRPP -> diphosphate + N-(5-phospho-beta-D-ribosyl)anthranilate  (cytoplasm)
   Genes: RHTO_07763
   Note: Included by getModelFromHomology

22. phosphoribosylanthranilate isomerase, EC 5.3.1.24
   N-(5-phospho-beta-D-ribosyl)anthranilate -> 1-(2-carboxyphenylamino)-1-deoxy-D-ribulose 5-phosphate  (cytoplasm)
   Genes: RHTO_02564
   Note: Identified from homology to Yarrowia lipolytica

23. indole-3-glycerol-phosphate synthase, EC 4.1.1.48, 4.1.3.27
   1-(2-carboxyphenylamino)-1-deoxy-D-ribulose 5-phosphate + H+ -> 1-C-(indol-3-yl)glycerol 3-phosphate + CO2 + H2O  (cytoplasm)
   Genes: RHTO_02564
   Note: Included by getModelFromHomology

24. tryptophan synthase (indoleglycerol phosphate), EC 4.2.1.20
   1-C-(indol-3-yl)glycerol 3-phosphate + L-serine -> glyceraldehyde 3-phosphate + H2O + L-tryptophan  (cytoplasm)
   Genes: RHTO_04213 or RHTO_04214
   Note: Included by getModelFromHomology

25. chorismate mutase, EC 5.4.99.5
   chorismate -> prephenate  (cytoplasm)
   Genes: RHTO_03895
   Note: Included by getModelFromHomology

26. prephenate dehydratase, EC 4.2.1.51
   H+ + prephenate -> CO2 + H2O + keto-phenylpyruvate  (cytoplasm)
   Genes: RHTO_03474
   Note: Included by getModelFromHomology

27. aspartate transaminase, EC 2.6.1.1
   L-glutamate + oxaloacetate -> 2-oxoglutarate + L-aspartate  (mitochondrion)
   Genes: RHTO_01027
   Note: Included by getModelFromHomology

28. L-erythro-4-hydroxyglutamate:2-oxoglutarate aminotransferase, EC 2.6.1.1
   2-oxoglutarate + erythro-4-hydroxy-L-glutamic acid -> 4-hydroxy-2-oxoglutarate + L-glutamate  (mitochondrion)
   Genes: RHTO_01027
   Note: Included by getModelFromHomology

29. aspartate transaminase, EC 2.6.1.1
   2-oxoglutarate + L-aspartate -> L-glutamate + oxaloacetate  (peroxisome)
   Genes: RHTO_00425
   Note: Included by getModelFromHomology

30. tyrosine transaminase, EC 2.6.1.1
   3-(4-hydroxyphenyl)pyruvate + L-glutamate -> 2-oxoglutarate + L-tyrosine  (peroxisome)
   Genes: RHTO_00425
   Note: Included by getModelFromHomology

31. L-erythro-4-hydroxyglutamate:2-oxoglutarate aminotransferase, EC 2.6.1.1
   2-oxoglutarate + erythro-4-hydroxy-L-glutamic acid -> 4-hydroxy-2-oxoglutarate + L-glutamate  (peroxisome)
   Genes: RHTO_00425
   Note: Included by getModelFromHomology